One subsystem of AAA027J17_SEED_model (celawson87/reverseEcology), a genome-scale metabolic model of an organism or community that the file does not name: 5 reactions and 5 genes.
The model file names no subsystems; reactions are grouped by the subsystem or pathway that their identifiers have in BiGG, VMH, KEGG or MetaCyc, so a group may be only a fragment of its pathway.

reaction | equation | compartment | EC | gene rule | PMID
Acetyl-CoA:D-glucosamine-1-phosphate N-acetyltransferase | D-Glucosamine1-phosphate + Acetyl-CoA => H+ + N-Acetyl-D-glucosamine1-phosphate + CoA | cytosol_0 | 2.3.1.4 | AAA027J17_CDS_429 and AAA027J17_CDS_429 | -
UTP:N-acetyl-alpha-D-glucosamine-1-phosphate uridylyltransferase | N-Acetyl-D-glucosamine1-phosphate + UTP <=> PPi + UDP-N-acetylglucosamine | cytosol_0 | 2.7.7.23 | AAA027J17_CDS_429 and AAA027J17_CDS_429 | -
Phosphoenolpyruvate:UDP-N-acetyl-D-glucosamine | Phosphoenolpyruvate + UDP-N-acetylglucosamine <=> UDP-N-acetylglucosamine enolpyruvate + H+ + Phosphate | cytosol_0 | 2.5.1.7 | AAA027J17_CDS_536 | -
UDP-N-acetylmuramate:NADP+ oxidoreductase | UDP-MurNAc + NADP <=> UDP-N-acetylglucosamine enolpyruvate + H+ + NADPH | cytosol_0 | 1.1.1.158 | AAA027J17_CDS_736 | -
D-Glucosamine 1-phosphate 1,6-phosphomutase | D-Glucosamine1-phosphate <=> D-Glucosamine phosphate | cytosol_0 | 5.4.2.2 | AAA027J17_CDS_644 or AAA027J17_CDS_641 | -

Genes: AAA027J17_CDS_429, AAA027J17_CDS_536, AAA027J17_CDS_644, AAA027J17_CDS_641, AAA027J17_CDS_736

Subsystem: Amino sugar and nucleotide sugar metabolism